One subsystem of iEC1364_W_unique_nar7glu (ivanmm25/FLYCOP_tools), a genome-scale metabolic model of an organism or community that the file does not name: 227 reactions and 179 genes (part 2 of 2).
The model file names no subsystems; reactions are grouped by the subsystem or pathway that their identifiers have in BiGG, VMH, KEGG or MetaCyc, so a group may be only a fragment of its pathway.

- L-Glutamate + ATP + TRNA (Glu) => Diphosphate + AMP + L-Glutamyl-tRNA(Glu) in the cytosol. Glutamyl-tRNA synthetase (EC 6.1.1, 6.1.1.17, 6.1.1.24), encoded by ECW_m2631.
- H+ + NADPH + L-Glutamyl-tRNA(Glu) => NADP+ + TRNA (Glu) + L-Glutamate 1-semialdehyde in the cytosol. Glutamyl-tRNA reductase (EC 1.2.1.70), encoded by ECW_m1296.
- L-Glutamate 1-semialdehyde <=> 5-Amino-4-oxopentanoate in the cytosol. Glutamate-1-semialdehyde aminotransferase (EC 5.4.3.8), encoded by ECW_m0151.
- 2 5-Amino-4-oxopentanoate => 2 H2O + H+ + Porphobilinogen in the cytosol. Porphobilinogen synthase (EC 4.2.1.24), encoded by ECW_m0443.
- H2O + 4 Porphobilinogen => 4 Ammonium + Hydroxymethylbilane in the cytosol. Hydroxymethylbilane synthase (EC 2.5.1.61, 4.3.1.8), encoded by ECW_m4106.
- Hydroxymethylbilane => H2O + Uroporphyrinogen III in the cytosol. Uroporphyrinogen-III synthase (EC 4.2.1.75), encoded by ECW_m4105.
- 2 S-Adenosyl-L-methionine + Uroporphyrinogen III => H+ + 2 S-Adenosyl-L-homocysteine + Dihydrosirohydrochlorin in the cytosol. Uroporphyrinogen methyltransferase (EC 2.1.1.107), encoded by ECW_m4104 or ECW_m3624.
- NAD+ + Dihydrosirohydrochlorin => NADH + H+ + Sirohydrochlorin in the cytosol. Sirohydrochlorin dehydrogenase (NAD) (EC 1.3.1.76), encoded by ECW_m3624.
- 4 H+ + Uroporphyrinogen III => 4 CO2 + Coproporphyrinogen III in the cytosol. Uroporphyrinogen decarboxylase (uroporphyrinogen III) (EC 4.1.1.37), encoded by ECW_m4356.
- 2 H+ + O2 + Coproporphyrinogen III => 2 H2O + 2 CO2 + Protoporphyrinogen IX in the cytosol. Coproporphyrinogen oxidase (O2 required) (EC 1.3.3.3), encoded by ECW_m2664.
- 1.5 O2 + Protoporphyrinogen IX => 3 H2O + Protoporphyrin in the cytosol. Protoporphyrinogen oxidase (aerobic) (EC 1.3.3.4), encoded by ECW_m4150.
- 3 Fumarate + Protoporphyrinogen IX => 3 Succinate + Protoporphyrin in the cytosol. Protoporphyrinogen oxidase (anaerobic) (EC 1.3.3.4), encoded by ECW_m4150.
- 2 S-Adenosyl-L-methionine + Coproporphyrinogen III => 2 L-Methionine + 2 CO2 + Protoporphyrinogen IX + 2 5'-Deoxyadenosine in the cytosol. Oxygen Independent coproporphyrinogen-III oxidase (EC 1.3.98.3, 1.3.99.22), encoded by ECW_m4169.
- L-Glutamate + 2-Oxo-3-hydroxy-4-phosphobutanoate <=> O-Phospho-4-hydroxy-L-threonine + 2-Oxoglutarate in the cytosol. O-Phospho-4-hydroxy-L-threonine:2-oxoglutarate aminotransferase (EC 2.6.1.52), encoded by ECW_m1017.
- H+ + 2-Oxoglutarate + Isochorismate => CO2 + 2-succinyl-5-enolpyruvyl-6-hydroxy-3-cyclohexene-1-carboxylate in the cytosol. 2-succinyl-5-enolpyruvyl-6-hydroxy-3-cyclohexene-1-carboxylate synthase (EC 2.2.1.9), encoded by ECW_m2456.
- 2-succinyl-5-enolpyruvyl-6-hydroxy-3-cyclohexene-1-carboxylate => Pyruvate + 2-Succinyl-6-hydroxy-2,4-cyclohexadiene-1-carboxylate in the cytosol. 2-succinyl-6-hydroxy-2,4-cyclohexadiene 1-carboxylate synthase (EC 4.2.99.20), encoded by ECW_m2455.
- H2O + O-Phospho-4-hydroxy-L-threonine => Phosphate + 4-Hydroxy-L-threonine in the cytosol. 4-Hydroxy-L-threonine synthase (EC 4.2.3, 4.2.3.1), encoded by ECW_m0004.
- H2O + NAD+ + 5-amino-1-(5-phospho-D-ribosyl)imidazole => NADH + 3 H+ + 4-Amino-2-methyl-5-phosphomethylpyrimidine + 2 Formate in the cytosol. 4-amino-2-methyl-5-phosphomethylpyrimidine synthetase, encoded by ECW_m4352.
- ATP + 4-Amino-2-methyl-5-phosphomethylpyrimidine => ADP + 2-Methyl-4-amino-5-hydroxymethylpyrimidine diphosphate in the cytosol. Phosphomethylpyrimidine kinase (EC 2.7.4.7), encoded by ECW_m2304.
- H2O + 2-Methyl-4-amino-5-hydroxymethylpyrimidine diphosphate => Phosphate + H+ + 4-Amino-2-methyl-5-phosphomethylpyrimidine in the cytosol. 2-Methyl-4-amino-5-hydroxymethylpyrimidine diphosphatase, encoded by ECW_m0518 or ECW_m1242.
- L-Aspartate + H+ => CO2 + Beta-Alanine in the cytosol. Aspartate 1-decarboxylase (EC 4.1.1.11, 4.1.1.15), encoded by ECW_m0128.
- ATP + Beta-Alanine + (R)-Pantoate => H+ + Diphosphate + AMP + (R)-Pantothenate in the cytosol. Pantothenate synthase (EC 6.3.2.1), encoded by ECW_m0130.
- ATP + (R)-Pantothenate => ADP + H+ + D-4'-Phosphopantothenate in the cytosol. Pantothenate kinase (EC 2.7.1.33), encoded by ECW_m4332.
- CTP + L-Cysteine + D-4'-Phosphopantothenate => H+ + Diphosphate + CMP + N-((R)-4-Phosphopantothenoyl)-L-cysteine in the cytosol. Phosphopantothenate-cysteine ligase (EC 6.3.2.5), encoded by ECW_m3915.
- H+ + N-((R)-4-Phosphopantothenoyl)-L-cysteine => CO2 + Pantetheine 4'-phosphate in the cytosol. Phosphopantothenoylcysteine decarboxylase (EC 4.1.1.36), encoded by ECW_m3915.
- H+ + ATP + Pantetheine 4'-phosphate => Diphosphate + Dephospho-CoA in the cytosol. Pantetheine-phosphate adenylyltransferase (EC 2.7.7.3), encoded by ECW_m3910.
- ATP + Dephospho-CoA => ADP + H+ + CoA in the cytosol. Dephospho-CoA kinase (EC 2.7.1.24), encoded by ECW_m0101.
- ATP + Dephospho-CoA => Adenine + 2'-(5''-triphosphoribosyl)-3'-dephospho-CoA in the cytosol. Triphosphoribosyl-dephospho-CoA synthase (EC 2.4.2.52), encoded by ECW_m0668.
- L-Aspartate + Ubiquinone-8 => Ubiquinol-8 + H+ + Iminoaspartate in the cytosol. L-aspartate oxidase, encoded by ECW_m2803.
- Iminoaspartate + Dihydroxyacetone phosphate => 2 H2O + Phosphate + Quinolinate in the cytosol. Quinolinate synthase (EC 2.5.1.72), encoded by ECW_m0805.
- 2 H+ + 5-Phospho-alpha-D-ribose 1-diphosphate + Quinolinate => Diphosphate + CO2 + Nicotinate D-ribonucleotide in the cytosol. Nicotinate-nucleotide diphosphorylase (carboxylating) (EC 2.4.2.19), encoded by ECW_m0106.
- Nicotinate D-ribonucleotide + 5,6-Dimethylbenzimidazole => H+ + Nicotinate + N1-(5-Phospho-alpha-D-ribosyl)-5,6-dimethylbenzimidazole in the cytosol. Nicotinate-nucleotide dimethylbenzimidazole phosphoribosyltransferase (EC 2.4.2.21), encoded by ECW_m2163.
- H2O + N1-(5-Phospho-alpha-D-ribosyl)-5,6-dimethylbenzimidazole => Phosphate + N1-(alpha-D-ribosyl)-5,6-dimethylbenzimidazole in the cytosol. Alpha-ribazole 5-phosphate phosphatase (EC 3.1.3.73), encoded by ECW_m0692.
- Adenosine-GDP-cobinamide + N1-(alpha-D-ribosyl)-5,6-dimethylbenzimidazole => H+ + Adenosylcobalamin + GMP in the cytosol. Adenosylcobalamin 5'-phosphate synthase (EC 2.7.8.26), encoded by ECW_m2164.
- H+ + ATP + Cob(I)alamin <=> Adenosylcobalamin + Inorganic triphosphate in the cytosol. Cob(I)alamin adenosyltransferase (EC 2.5.1.17), encoded by ECW_m1361.
- H+ + ATP + Cobinamide <=> Adenosyl cobinamide + Inorganic triphosphate in the cytosol. Cobinamide adenyltransferase (EC 2.5.1.17), encoded by ECW_m1361.
- ATP + Adenosyl cobinamide => ADP + H+ + Adenosyl cobinamide phosphate in the cytosol. Adenosyl cobinamide kinase (EC 2.7.1.156), encoded by ECW_m2165.
- H+ + GTP + Adenosyl cobinamide phosphate => Diphosphate + Adenosine-GDP-cobinamide in the cytosol. Adenosyl cobinamide phosphate guanyltransferase (EC 2.7.7.62), encoded by ECW_m2165.
- H2O + ATP + 5-Phospho-alpha-D-ribose 1-diphosphate + Nicotinate => ADP + Phosphate + Diphosphate + Nicotinate D-ribonucleotide in the cytosol. Nicotinic acid mononucleotide pyrophosphorylase (EC 6.3.4.21), encoded by ECW_m1041.
- L-Aspartate + Menaquinone 8 => H+ + Menaquinol 8 + Iminoaspartate in the cytosol. L-aspartate oxidase, encoded by ECW_m2803.
- L-Aspartate + Fumarate => H+ + Iminoaspartate + Succinate in the cytosol. L-aspartate oxidase (EC 1.5.99), encoded by ECW_m2803.
- L-Aspartate + O2 => H+ + Hydrogen peroxide + Iminoaspartate in the cytosol. L-aspartate oxidase (EC 1.4.3.16), encoded by ECW_m2803.
- NADH + H+ + D-biotin d-sulfoxide => H2O + NAD+ + Biotin in the cytosol. Biotin sulfoxide reductase, encoded by ECW_m3823.
- H+ + NADPH + D-biotin d-sulfoxide => H2O + NADP+ + Biotin in the cytosol. Biotin sulfoxide reductase (EC 1.-.-.-), encoded by ECW_m3823.
- Chorismate => Pyruvate + 4-Hydroxybenzoate in the cytosol. Chorismate pyruvate lyase (EC 4.1.3.40), encoded by ECW_m4405.
- H2O + 2,3-dihydroxybenzoylserine => L-Serine + 2,3-Dihydroxybenzoate in the cytosol. 2,3-dihydroxybenzoylserine hydrolase, no gene assigned.
- NAD+ + 2,3-Dihydro-2,3-dihydroxybenzoate <=> NADH + H+ + 2,3-Dihydroxybenzoate in the cytosol. 2,3-dihydro-2,3-dihydroxybenzoate dehydrogenase (EC 1.3.1.28), encoded by ECW_m0651.
- H+ + ATP + 2,3-Dihydroxybenzoate => Diphosphate + (2,3-Dihydroxybenzoyl)adenylate in the cytosol. 2,3-dihydroxybenzoate adenylate synthase (EC 2.7.7.58), encoded by ECW_m0649.
- 3 (2,3-Dihydroxybenzoyl)adenylate + 3 L-seryl-AMP => Enterochelin + 9 H+ + 6 AMP in the cytosol. Enterochelin synthase, encoded by ECW_m0637.
- L-Serine + H+ + ATP <=> Diphosphate + L-seryl-AMP in the cytosol. (L-seryl)adenylate synthase, encoded by ECW_m0641.
- D-Ribulose 5-phosphate => H+ + Formate + 3,4-dihydroxy-2-butanone 4-phosphate in the cytosol. 3,4-Dihydroxy-2-butanone-4-phosphate synthase (EC 4.1.99.12), encoded by ECW_m3307.
- 3,4-dihydroxy-2-butanone 4-phosphate + 4-(1-D-Ribitylamino)-5-aminouracil => 2 H2O + Phosphate + 6,7-Dimethyl-8-(1-D-ribityl)lumazine in the cytosol. Riboflavin synthase (EC 2.5.1.78, 2.5.1.9), encoded by ECW_m1829.
- 2 6,7-Dimethyl-8-(1-D-ribityl)lumazine => Riboflavin + 4-(1-D-Ribitylamino)-5-aminouracil in the cytosol. Riboflavin synthase (EC 2.5.1.9), encoded by ECW_m0484.
- Riboflavin + H+ + NADPH => NADP+ + Reduced riboflavin in the cytosol. Flavin reductase (EC 1.5.1.30, 1.5.1.41), encoded by ECW_m4144 or (ECW_m2971 and ECW_m2972).
- NADH + Riboflavin + H+ => NAD+ + Reduced riboflavin in the cytosol. Flavin reductase (NAD) (EC 1.5.1.36, 1.5.1.41), encoded by ECW_m4144.
- Riboflavin + ATP => ADP + H+ + FMN in the cytosol. Riboflavin kinase (EC 2.7.1.26), encoded by ECW_m0024.
- H+ + ATP + FMN => FAD + Diphosphate in the cytosol. FMN adenylyltransferase (EC 2.7.7.2), encoded by ECW_m0024.
- NADH + H+ + FMN => NAD+ + Reduced FMN in the cytosol. FMN reductase (EC 1.5.1.-, 1.5.1.36, 1.5.1.39), encoded by ECW_m1047 or ECW_m4144.
- H+ + NADPH + FMN => NADP+ + Reduced FMN in the cytosol. FMN reductase (EC 1.5.1.-, 1.5.1.38, 1.5.1.39), encoded by ECW_m4144 or ECW_m1047 or (ECW_m2971 and ECW_m2972).
- H2O + GTP => Diphosphate + Cyclic pyranopterin monophosphate in the cytosol. Cyclic pyranopterin monophosphate synthase (EC 4.1.99.18), encoded by ECW_m0837 and ECW_m0839.
- ATP + 1-deoxy-D-xylulose => ADP + H+ + 1-deoxy-D-xylulose 5-phosphate in the cytosol. 1-Deoxy-D-xylulose kinase (EC 2.7.1), encoded by ECW_m3838.
- H2O + NAD+ + D-Erythrose 4-phosphate <=> NADH + 2 H+ + 4-Phospho-D-erythronate in the cytosol. Erythrose 4-phosphate dehydrogenase (EC 1.2.1.72), encoded by ECW_m3182 or ECW_m1948.
- NAD+ + 4-Phospho-D-erythronate <=> NADH + H+ + 2-Oxo-3-hydroxy-4-phosphobutanoate in the cytosol. Erythronate 4-phosphate (4per) dehydrogenase (EC 1.1.1.290), encoded by ECW_m2509.
- NADH + FAD + H+ => NAD+ + FADH2 in the cytosol. FAD reductase (EC 1.5.1.36, 1.5.1.37, 1.5.1.45), encoded by ECW_m4144.
- FAD + H+ + NADPH => NADP+ + FADH2 in the cytosol. FAD reductase (EC 1.5.1.30, 1.5.1.45), encoded by ECW_m2971 and ECW_m2972.
- ATP + GDP => H+ + AMP + Guanosine 3',5'-bis(diphosphate) in the cytosol. GDP diphosphokinase (EC 2.7.6.5), encoded by ECW_m2993 or ECW_m3926.
- H2O + Guanosine 3',5'-bis(diphosphate) => Diphosphate + GDP in the cytosol. Guanosine-3',5'-bis(diphosphate) 3'-diphosphatase (EC 3.1.7.2), encoded by ECW_m3926.
- H2O + Reduced glutathione => Cys Gly + L-Glutamate in the periplasm. Glutathione hydralase (periplasmic) (EC 3.4.19, 3.4.19.13), encoded by ECW_m3706.
- H2O + GTP => H+ + Formate + 2-Amino-4-hydroxy-6-(erythro-1,2,3-trihydroxypropyl)dihydropteridine triphosphate in the cytosol. GTP cyclohydrolase I (EC 3.5.4.16), encoded by ECW_m2354.
- H2O + 2-Amino-4-hydroxy-6-(erythro-1,2,3-trihydroxypropyl)dihydropteridine triphosphate => H+ + Acetaldehyde + 6-carboxy-5,6,7,8-tetrahydropterin + Inorganic triphosphate in the cytosol. 6-carboxy-5,6,7,8-tetrahydropterin synthase (EC 4.1.2.50), encoded by ECW_m2973.
- H+ + 6-carboxy-5,6,7,8-tetrahydropterin => Ammonium + 7-deaza-7-carboxyguanine in the cytosol. 7-deaza-7-carboxyguanine synthase (EC 4.3.99.3), no gene assigned.
- Ammonium + ATP + 7-deaza-7-carboxyguanine => H2O + ADP + Phosphate + H+ + 7-cyano-7-carbaguanine in the cytosol. 7-cyano-7-carbaguanine synthase (EC 6.3.4.20), encoded by ECW_m0516.
- 3 H+ + 2 NADPH + 7-cyano-7-carbaguanine => 2 NADP+ + 7-aminomethyl-7-deazaguanine in the cytosol. 7-cyano-7-deazaguanine reductase (EC 1.7.1.13), encoded by ECW_m3004.
- 2-Amino-4-hydroxy-6-(erythro-1,2,3-trihydroxypropyl)dihydropteridine triphosphate <=> Dihydromonapterin-triphosphate in the cytosol. Dihydroneopterin triphosphate 2'-epimerase (EC 5.1.99.), encoded by ECW_m2492.
- H2O + 2-Amino-4-hydroxy-6-(erythro-1,2,3-trihydroxypropyl)dihydropteridine triphosphate => H+ + Diphosphate + Dihydroneopterin monophosphate in the cytosol. Dihydroneopterin triphosphate pyrophosphatase (EC 3.6.1.67), encoded by ECW_m0098 or ECW_m2041.
- H2O + Dihydroneopterin monophosphate => Phosphate + Dihydroneopterin in the cytosol. Dihydroneopterin monophosphate dephosphorylase (EC 3.6.1, 3.6.1.-), no gene assigned.
- Dihydroneopterin <=> Glycolaldehyde + 6-hydroxymethyl dihydropterin in the cytosol. Dihydroneopterin aldolase reversible (EC 4.1.2.25), encoded by ECW_m3325.
- ATP + 6-hydroxymethyl dihydropterin => H+ + AMP + 6-hydroxymethyl-dihydropterin pyrophosphate in the cytosol. 6-hydroxymethyl-dihydropterin pyrophosphokinase (EC 2.7.6.3), encoded by ECW_m0139.
- Dihydroneopterin <=> Dihydromonapterin in the cytosol. Dihydroneopterin epimerase, encoded by ECW_m3325.
- H+ + NADPH + Dihydromonapterin => NADP+ + Tetrahydromonapterin in the cytosol. Dihydromonapterin reductase, encoded by ECW_m1771.
- Dihydroneopterin => Glycolaldehyde + 6-hydroxymethyl dihydropterin in the cytosol. Dihydroneopterin aldolase reversible (EC 4.1.2.25), encoded by ECW_m3325.
- 3 H2O + GTP => 2 H+ + Diphosphate + Formate + 2,5-Diamino-6-(ribosylamino)-4-(3H)-pyrimidinone 5'-phosphate in the cytosol. GTP cyclohydrolase II (25drapp) (EC 3.5.4.25), encoded by ECW_m1371.
- H2O + H+ + 2,5-Diamino-6-(ribosylamino)-4-(3H)-pyrimidinone 5'-phosphate => Ammonium + 5-Amino-6-(5'-phosphoribosylamino)uracil in the cytosol. Diaminohydroxyphosphoribosylaminopryrimidine deaminase (25drapp) (EC 3.5.4.26), encoded by ECW_m0483.
- H+ + NADPH + 5-Amino-6-(5'-phosphoribosylamino)uracil => NADP+ + 5-Amino-6-(5'-phosphoribitylamino)uracil in the cytosol. 5-amino-6-(5-phosphoribosylamino)uracil reductase (EC 1.1.1.193), encoded by ECW_m0483.
- H2O + 5-Amino-6-(5'-phosphoribitylamino)uracil => Phosphate + 4-(1-D-Ribitylamino)-5-aminouracil in the cytosol. Pyrimidine phosphatase (EC 3.1.3.-, 3.1.3.104), no gene assigned.
- ATP + GTP => H+ + AMP + Guanosine 3'-diphosphate 5'-triphosphate in the cytosol. GTP diphosphokinase (EC 2.7.6.5), encoded by ECW_m2993.
- H2O + Guanosine 3'-diphosphate 5'-triphosphate => Diphosphate + GTP in the cytosol. Guanosine 3'-diphosphate 5'-triphosphate 3'-diphosphatase (EC 3.1.7.2), encoded by ECW_m3926.
- H2O + Guanosine 3'-diphosphate 5'-triphosphate => Phosphate + H+ + Guanosine 3',5'-bis(diphosphate) in the cytosol. Guanosine-5'-triphosphate,3'-diphosphate diphosphatase (EC 3.6.1.11, 3.6.1.40), encoded by ECW_m4077.
- ATP + 4-Amino-5-hydroxymethyl-2-methylpyrimidine => ADP + H+ + 4-Amino-2-methyl-5-phosphomethylpyrimidine in the cytosol. Hydroxymethylpyrimidine kinase (ATP) (EC 2.7.1.49), encoded by ECW_m2304 or ECW_m2647.
- ATP + 4-Methyl-5-(2-hydroxyethyl)-thiazole => ADP + H+ + 4-Methyl-5-(2-phosphoethyl)-thiazole in the cytosol. Hydroxyethylthiazole kinase (EC 2.7.1.50), encoded by ECW_m2305.
- Chorismate <=> Isochorismate in the cytosol. Isochorismate synthase (EC 5.4.4.2), encoded by ECW_m2457.
- H2O + Isochorismate => Pyruvate + 2,3-Dihydro-2,3-dihydroxybenzoate in the cytosol. Isochorismatase (EC 3.3.2.1), encoded by ECW_m0650.
- Chorismate => Isochorismate in the cytosol. Isochorismate synthase (EC 5.4.4.2), encoded by ECW_m0648.
- ATP + Lipoate => Diphosphate + Lipoyl-AMP in the cytosol. Lipoate-ATP adenylate transferase (EC 2.7.7.63, 6.3.1.20), encoded by ECW_m4748.
- Lipoyl-AMP => Lipoate (protein bound) + AMP in the cytosol. Lipoyl-adenylate protein ligase, encoded by ECW_m4748.
- H+ + Octanoyl-ACP (n-C8:0ACP) => Acyl carrier protein + Octanoate (protein bound) in the cytosol. Lipoyl(octanoyl) transferase, encoded by ECW_m0684.
- Malonyl CoA + S-Adenosyl-L-methionine => S-Adenosyl-L-homocysteine + Malonyl-CoA methyl ester in the cytosol. Malonyl-CoA methyltransferase, encoded by ECW_m0832.
- H+ + Malonyl-[acyl-carrier protein] + Malonyl-CoA methyl ester => CoA + CO2 + 3-Oxo-glutaryl-[acyl-carrier protein] methyl ester in the cytosol. 3-Oxo-glutaryl-[ACP] methyl ester synthase, encoded by ECW_m1199.
- H+ + NADPH + 3-Oxo-glutaryl-[acyl-carrier protein] methyl ester => NADP+ + 3-Hydroxyglutaryl-[acyl-carrier protein] methyl ester in the cytosol. 3-Oxo-glutaryl-[ACP] methyl ester reductase, encoded by ECW_m1201.
- 3-Hydroxyglutaryl-[acyl-carrier protein] methyl ester => H2O + Enoylglutaryl-[acyl-carrier protein] methyl ester in the cytosol. 3-Oxo-glutaryl-[ACP] methyl ester dehydratase (EC 4.2.1.59), encoded by ECW_m0176.
- H+ + NADPH + Enoylglutaryl-[acyl-carrier protein] methyl ester => NADP+ + Glutaryl-[acyl-carrier protein] methyl ester in the cytosol. Enoylglutaryl-[ACP] methyl ester reductase (EC 1.3.1.10), encoded by ECW_m1384.
- H+ + Malonyl-[acyl-carrier protein] + Glutaryl-[acyl-carrier protein] methyl ester => Acyl carrier protein + CO2 + 3-Oxo-pimeloyl-[acyl-carrier protein] methyl ester in the cytosol. 3-Oxo-pimeloyl-[ACP] methyl ester synthase, encoded by ECW_m2512.
- H+ + NADPH + 3-Oxo-pimeloyl-[acyl-carrier protein] methyl ester => NADP+ + 3-Hydroxypimeloyl-[acyl-carrier protein] methyl ester in the cytosol. 3-Oxo-pimeloyl-[ACP] methyl ester reductase, encoded by ECW_m1201.
- 3-Hydroxypimeloyl-[acyl-carrier protein] methyl ester => H2O + Enoylpimeloyl-[acyl-carrier protein] methyl ester in the cytosol. 3-Oxo-pimeloyl-[ACP] methyl ester dehydratase (EC 4.2.1.59), encoded by ECW_m0176.
- H+ + NADPH + Enoylpimeloyl-[acyl-carrier protein] methyl ester => NADP+ + Pimeloyl-[acyl-carrier protein] methyl ester in the cytosol. Enoylpimeloyl-[ACP] methyl ester reductase (EC 1.3.1.10), encoded by ECW_m1384.
- H2O + Pimeloyl-[acyl-carrier protein] methyl ester => Pimeloyl-[acyl-carrier protein] + Methanol in the cytosol. Pimeloyl-[ACP] methyl ester esterase (EC 3.1.1.85), encoded by ECW_m3670.
- H2O + 5,10-Methylenetetrahydrofolate + 3-Methyl-2-oxobutanoate => 5,6,7,8-Tetrahydrofolate + 2-Dehydropantoate in the cytosol. 3-methyl-2-oxobutanoate hydroxymethyltransferase (EC 2.1.2.11), encoded by ECW_m0131.
- H+ + NADPH + 2-Dehydropantoate => NADP+ + (R)-Pantoate in the cytosol. 2-dehydropantoate 2-reductase (EC 1.1.1.169), encoded by ECW_m0494 or ECW_m4073.
- H2O + NAD+ => 2 H+ + AMP + NMN in the cytosol. NAD diphosphatase (EC 3.6.1.22, 3.6.1.9), encoded by ECW_m4355 or ECW_m2640.
- H+ + ATP + NMN => NAD+ + Diphosphate in the cytosol. Nicotinamide-nucleotide adenylyltransferase (EC 2.7.7.1, 2.7.7.18), encoded by ECW_m4752 or ECW_m0693.
- H2O + NMN => Ammonium + Nicotinate D-ribonucleotide in the cytosol. Nicotinamide-nucleotide amidase (EC 3.5.1.42), no gene assigned.
- H2O + NMN => H+ + Alpha-D-Ribose 5-phosphate + Nicotinamide in the cytosol. NMN nucleosidase (EC 3.2.2.14), no gene assigned.
- H2O + Nicotinamide => Ammonium + Nicotinate in the cytosol. Nicotinamidase (EC 3.5.1.19), encoded by ECW_m1937.
- NAD+ + ATP => ADP + NADP+ + H+ in the cytosol. NAD kinase (EC 2.7.1.23), encoded by ECW_m2842.
- H2O + NAD+ => H+ + ADPribose + Nicotinamide in the cytosol. NAD nucleosidase (EC 3.2.2.5, 3.2.2.6, 3.5.1.-), no gene assigned.
- H2O + NADP+ => NAD+ + Phosphate in the cytosol. NADP phosphatase (EC 3.1.3.-, 3.1.3.1, 3.1.3.2), no gene assigned.
- Ammonium + ATP + Deamino-NAD+ => NAD+ + H+ + Diphosphate + AMP in the cytosol. NAD synthase (nh3) (EC 6.3.1.5, 6.3.5.1), encoded by ECW_m1909.
- H+ + ATP + Octanoate (n-C8:0) => Diphosphate + AMP + Octanoate (protein bound) in the cytosol. Octanoate non-lipoylated apo domain ligase, encoded by ECW_m4748.
- ATP + Thiamin => ADP + H+ + Thiamin monophosphate in the cytosol. Thiamine kinase (EC 2.7.1.89), encoded by ECW_m1214.
- L-Tyrosine + S-Adenosyl-L-methionine + NADPH => P-Cresol + NADP+ + L-Methionine + H+ + Dehydroglycine + 5'-Deoxyadenosine in the cytosol. Tyrosine lyase (EC 4.1.99.19), encoded by ECW_m4348.

Subsystem: Cofactor and Prosthetic Group Biosynthesis